One subsystem of Generated by homology with MetaCyc database (JunGeng/Microbiota-D3), a genome-scale metabolic model of Segatella copri DSM 18205: 5 reactions and 4 genes.

1. fumarase;fumarate hydratase;fumarase C;fumarase A;fumarase B, EC 4.2.1.2
   (S)-malate <=> fumarate + H2O  (system)
   Genes: LK433_RS13685 [WP_006847887.1]

2. citrate synthase, EC 2.3.3.16, 2.3.3.1
   acetyl-CoA + oxaloacetate + H2O => citrate + CoA + H+  (system)
   Genes: LK433_RS07040 [WP_006847390.1]

3. citrate hydro-lyase;citrate dehydratase;citrate hydro-lyase (cis-aconitate-forming);aconitase;aconitate hydratase;Cytoplasmic aconitate hydratase
   citrate <=> cis-aconitate + H2O  (system)
   Genes: LK433_RS07035 [WP_006847389.1]

4. D-threo-isocitrate hydro-lyase (cis-aconitate-forming);aconitate hydratase;aconitase
   cis-aconitate + H2O <=> D-threo-isocitrate  (system)
   Genes: LK433_RS07035 [WP_006847389.1]

5. isocitrate dehydrogenase;NADP-dependent isocitrate dehydrogenase;NADP+-dependent isocitrate dehydrogenase, EC 1.1.1.42
   NADP+ + D-threo-isocitrate <=> 2-oxoglutarate + CO2 + NADPH  (system)
   Genes: LK433_RS03655 [WP_006848521.1]

Subsystem: TCA cycle VII (acetate-producers)